Unassigned in Salmonella enterica subsp enterica serovar Enteritidis str 2010K 2599
Subsystem of AGORA2 Salmonella enterica subsp enterica serovar Enteritidis str 2010K 2599, a genome-scale metabolic model of Salmonella enterica subsp enterica serovar Enteritidis str 2010K 2599, version 2.01. It holds 6 reactions and 12 genes.

- H+ + Oxaloacetate -> CO2 + Pyruvate in the cytosol. Oxaloacetate Decarboxylase (EC 1.1.1.38, 1.1.1.40, 4.1.1.-, 4.1.1.3), encoded by (YS1_RS0116700 or YS1_RS0118190 or YS1_RS0105900) or (YS1_RS0118185 or YS1_RS0123625) or (YS1_RS0123620 or YS1_RS0118180). KEGG R00219; MetaNetX MNXR102097.
- ATP + H+ + Propionate -> Propinol adenylate + Diphosphate in the cytosol. Propanoate:CoA ligase (AMP-forming) irreversible, encoded by YS1_RS0111520.
- Propinol adenylate + CoA <-> AMP + H+ + Propanoyl-CoA in the cytosol. Propinol Adenylate:Coa Ligase (AMP-Forming) Ec:6.2.1.17 Ec:6.2.1.1, encoded by YS1_RS0111520. MetaNetX MNXR5630.
- ATP + D-glycerate -> 3-Phospho-D-glycerate + ADP + H+ in the cytosol. ATP:(R)-Glycerate 3-Phosphotransferase Ec:2.7.1.31, encoded by YS1_RS0107020 or YS1_RS0109055 or YS1_RS0113185. MetaNetX MNXR2756.
- Isocitrate + NADP+ <-> oxalatosuccinate(3-) + H+ + NADPH in the cytosol. Isocitrate:NADP+ Oxidoreductase (Decarboxylating) Ec:1.1.1.42, encoded by YS1_RS0103585. KEGG R01899; MetaNetX MNXR105340.
- oxalatosuccinate(3-) + H+ -> 2-Oxoglutarate + CO2 in the cytosol. Oxalosuccinate:NADP+ Oxidoreductase (Decarboxylating) Ec:1.1.1.42, encoded by YS1_RS0103585. KEGG R00268; MetaNetX MNXR105305.